superpathway of chorismate metabolism in Clostridium sp. CAG:533
Subsystem of 1262818.0 (lanl/friendlyNets), a genome-scale metabolic model of Clostridium sp. CAG:533. It holds 3 reactions.
The model file names no subsystems; reactions are grouped by the subsystem or pathway that their identifiers have in BiGG, VMH, KEGG or MetaCyc, so a group may be only a fragment of its pathway.

1. 1,4-dihydroxy-2-naphthoate octaprenyltransferase, EC 2.5.1.74
   1-4-Dihydroxy-2-naphthoate + Farnesylfarnesylgeraniol → 2-Demethylmenaquinol 8 + CO2 + PPi  (cytosol)

2. S-adenosylmethione:2-demthylmenaquinole methyltransferase (menaquinone 8), EC 2.1.1.163
   S-Adenosyl-L-methionine + 2-Demethylmenaquinol 8 → S-Adenosyl-homocysteine + H+ + Menaquinol 8  (cytosol)

3. 5-demethylubiquinone-8 methyltransferase, EC 2.1.1.64
   S-Adenosyl-L-methionine + 2-Octaprenyl-3-methyl-5-hydroxy-6-methoxy-1,4-benzoquinone → S-Adenosyl-homocysteine + H+ + Ubiquinol-8  (cytosol)